One subsystem of AGORA2 Streptococcus pneumoniae SP18 BS74, a genome-scale metabolic model of Streptococcus pneumoniae SP18 BS74, version 2.01: 8 reactions and 8 genes.

1. 4-hydroxy-tetrahydrodipicolinate synthase
   L-Aspartate 4-semialdehyde + Pyruvate <=> 4-hydroxy-tetrahydrodipicolinate + H2O + H+  (cytosol)
   Genes: 406561.5.678.peg

2. 4-hydroxy-tetrahydrodipicolinate reductase
   4-hydroxy-tetrahydrodipicolinate + H+ + NADH <=> H2O + NAD+ + 2,3,4,5-Tetrahydrodipicolinate  (cytosol)
   Genes: 406561.5.1811.peg or 406561.5.2111.peg

3. L,L-diaminopimelate aminotransferase (irreversible)
   L-glutamate + H2O + H+ + 2,3,4,5-Tetrahydrodipicolinate => LL-2,6-Diaminoheptanedioate + 2-Oxoglutarate  (cytosol)
   Genes: 406561.5.1272.peg

4. Acetyl-L,L-diaminopimelate aminotransferase, EC 2.6.1.-
   2-Oxoglutarate + N6-Acetyl-LL-2,6-diaminoheptanedioate <=> N Acetyl L 2 amino 6 oxopimelate + L-glutamate  (cytosol)
   Genes: 406561.5.1273.peg
   MetaNetX MNXR36038

5. 2,3,4,5-Tetrahydrodipicolinate conversion to L-2-Amino-6-oxopimelate (spontaneous)
   H2O + H+ + 2,3,4,5-Tetrahydrodipicolinate => L-2-Amino-6-oxopimelate  (cytosol)

6. N-acetyl-L,L-diaminopimelate deacetylase irreversible
   H2O + N6-Acetyl-LL-2,6-diaminoheptanedioate => LL-2,6-Diaminoheptanedioate + Acetate  (cytosol)
   Genes: CGSSP18BS74_RS18775

7. diaminopimelate decarboxylase, EC 4.1.1.20
   meso-2,6-Diaminoheptanedioate + H+ => CO2 + L-lysine  (cytosol)
   Genes: CGSSP18BS74_RS20920
   MetaNetX MNXR1430

8. lysine decarboxylase, EC 4.1.1.18
   H+ + L-lysine => 1,5-Diaminopentane + CO2  (cytosol)
   Genes: CGSSP18BS74_RS19555
   MetaNetX MNXR3346

Genes: 406561.5.1272.peg, 406561.5.1811.peg, 406561.5.2111.peg, 406561.5.678.peg, 406561.5.1273.peg, CGSSP18BS74_RS18775, CGSSP18BS74_RS20920, CGSSP18BS74_RS19555

Subsystem: Lysine metabolism